Pathway: Biosynthesis of amino acids - Eupeodes corollae
KEGG pathway ecoe01230
Organism: Eupeodes corollae (Eukaryotes > Animals > Insects > Diptera)
Projected from a reference pathway through KEGG orthologs, so not all of it need apply to this organism.
Class: Pathway map

This map presents a modular architecture of the biosynthesis pathways of twenty amino acids, which may be viewed as consisting of the core part and its extensions. The core part is the KEGG module for conversion of three-carbon compounds from glyceraldehyde-3P to pyruvate, together with the pathways around serine and glycine. This KEGG module is the most conserved one in the KEGG MODULE database and is found in almost all the completely sequenced genomes. The extensions are the pathways containing the reaction modules RM001, RM033, RM032, and RM002 for biosynthesis of branched-chain amino acids (left) and basic amino acids (bottom), and the pathways for biosynthesis of histidine and aromatic amino acids (top right). It is interesting to note that the so-called essential amino acids that cannot be synthesized in human and other organisms generally appear in these extensions. Furthermore, the bottom extension of basic amino acids appears to be most divergent containing multiple pathways for lysine biosynthesis and multiple gene sets for arginine biosynthesis.

Glycolysis, core module involving three-carbon compounds (module M00002, complete in this genome):
1) Glycerone phosphate <=> D-Glyceraldehyde 3-phosphate. D-Glyceraldehyde 3-phosphate <=> Glycerone phosphate (R01015, EC 5.3.1.1). Catalysed by triosephosphate isomerase (TIM): Tpi (129953940).
2) D-Glyceraldehyde 3-phosphate <=> 3-Phospho-D-glyceroyl phosphate. D-Glyceraldehyde 3-phosphate + Orthophosphate + NAD+ <=> 3-Phospho-D-glyceroyl phosphate + NADH + H+ (R01061, EC 1.2.1.12). Catalysed by glyceraldehyde 3-phosphate dehydrogenase (phosphorylating): 129949431.
3) 3-Phospho-D-glyceroyl phosphate <=> 3-Phospho-D-glycerate. ATP + 3-Phospho-D-glycerate <=> ADP + 3-Phospho-D-glyceroyl phosphate (R01512, EC 2.7.2.3). Catalysed by phosphoglycerate kinase: Pgk (129949697).
4) 3-Phospho-D-glycerate <=> 2-Phospho-D-glycerate. 2-Phospho-D-glycerate <=> 3-Phospho-D-glycerate (R01518, EC 5.4.2.11). Catalysed by 2,3-bisphosphoglycerate-dependent phosphoglycerate mutase: 129939314, 129941617.
5) 2-Phospho-D-glycerate <=> Phosphoenolpyruvate. 2-Phospho-D-glycerate <=> Phosphoenolpyruvate + H2O (R00658, EC 4.2.1.11). Catalysed by enolase 1/2/3: Eno (129949081).
6) Phosphoenolpyruvate => Pyruvate. ATP + Pyruvate <=> ADP + Phosphoenolpyruvate (R00200, EC 2.7.1.40). Catalysed by pyruvate kinase: 129941367, 129947747, 129953704.

Pentose phosphate pathway, non-oxidative phase, fructose-6P => ribose-5P (module M00007, complete in this genome):
1) D-Fructose 6-phosphate + D-Glyceraldehyde 3-phosphate <=> D-Erythrose 4-phosphate + D-Xylulose 5-phosphate (R01067, EC 2.2.1.1). Catalysed by transketolase: 129954263.
2) D-Erythrose 4-phosphate + D-Fructose 6-phosphate <=> Sedoheptulose 7-phosphate + D-Glyceraldehyde 3-phosphate. Sedoheptulose 7-phosphate + D-Glyceraldehyde 3-phosphate <=> D-Erythrose 4-phosphate + D-Fructose 6-phosphate (R08575, EC 2.2.1.2). Catalysed by transaldolase: Taldo (129945353).
3) Sedoheptulose 7-phosphate + D-Glyceraldehyde 3-phosphate <=> D-Ribose 5-phosphate + D-Xylulose 5-phosphate (R01641, EC 2.2.1.1). Catalysed by transketolase: 129954263.
4) D-Xylulose 5-phosphate <=> D-Ribulose 5-phosphate. D-Ribulose 5-phosphate <=> D-Xylulose 5-phosphate (R01529, EC 5.1.3.1). Catalysed by ribulose-phosphate 3-epimerase: Rpe (129950140).
5) D-Ribulose 5-phosphate <=> D-Ribose 5-phosphate. D-Ribose 5-phosphate <=> D-Ribulose 5-phosphate (R01056, EC 5.3.1.6). Catalysed by ribose 5-phosphate isomerase A: Rpi (129938959).

Citrate cycle, first carbon oxidation, oxaloacetate => 2-oxoglutarate (module M00010, complete in this genome):
1) Oxaloacetate + Acetyl-CoA => Citrate. Citrate + CoA <=> Acetyl-CoA + H2O + Oxaloacetate (R00351, EC 2.3.3.1). Catalysed by citrate synthase: kdn (129944542).
2) Citrate => Isocitrate. Citrate <=> cis-Aconitate + H2O (R01325, EC 4.2.1.3). Catalysed by aconitate hydratase: 129943533, 129949329, 129952448. Then: Isocitrate <=> cis-Aconitate + H2O (R01900, EC 4.2.1.3). Catalysed by aconitate hydratase: 129943533, 129949329, 129952448. Alternatively: Citrate <=> Isocitrate (R01324, EC 4.2.1.3). Catalysed by aconitate hydratase: 129943533, 129949329, 129952448.
3) Isocitrate => 2-Oxoglutarate. Isocitrate + NADP+ <=> Oxalosuccinate + NADPH + H+ (R01899, EC 1.1.1.42). Catalysed by isocitrate dehydrogenase: Idh (129945336). Then: Oxalosuccinate <=> 2-Oxoglutarate + CO2 (R00268, EC 1.1.1.42). Catalysed by isocitrate dehydrogenase: Idh. Alternatively: Isocitrate + NADP+ <=> 2-Oxoglutarate + CO2 + NADPH + H+ (R00267, EC 1.1.1.42). Catalysed by isocitrate dehydrogenase: Idh. Alternatively: Isocitrate + NAD+ <=> 2-Oxoglutarate + CO2 + NADH + H+ (R00709, EC 1.1.1.41). Catalysed by isocitrate dehydrogenase (NAD+): Idh3a (129940540), Idh3b (129940618), 129943289.

Serine biosynthesis, glycerate-3P => serine (module M00020, complete in this genome):
1) 3-Phospho-D-glycerate <=> 3-Phosphonooxypyruvate. 3-Phospho-D-glycerate + NAD+ <=> 3-Phosphonooxypyruvate + NADH + H+ (R01513, EC 1.1.1.95). Catalysed by D-3-phosphoglycerate dehydrogenase / 2-oxoglutarate reductase: 129950073.
2) 3-Phosphonooxypyruvate <=> O-Phospho-L-serine. O-Phospho-L-serine + 2-Oxoglutarate <=> 3-Phosphonooxypyruvate + L-Glutamate (R04173, EC 2.6.1.52). Catalysed by phosphoserine aminotransferase: 129938743, 129939531.
3) O-Phospho-L-serine => L-Serine. O-Phospho-L-serine + H2O <=> L-Serine + Orthophosphate (R00582, EC 3.1.3.3). Catalysed by phosphoserine phosphatase: aay (129948607).

Proline biosynthesis, glutamate => proline (module M00015, complete in this genome):
1) L-Glutamate => L-Glutamyl 5-phosphate. ATP + L-Glutamate <=> ADP + L-Glutamyl 5-phosphate (R00239, EC 2.7.2.11). Catalysed by delta-1-pyrroline-5-carboxylate synthetase: P5CS (129940645).
2) L-Glutamyl 5-phosphate => L-Glutamate 5-semialdehyde. L-Glutamate 5-semialdehyde + Orthophosphate + NADP+ <=> L-Glutamyl 5-phosphate + NADPH + H+ (R03313, EC 1.2.1.41). Catalysed by delta-1-pyrroline-5-carboxylate synthetase: P5CS.
3) L-Glutamate 5-semialdehyde => (S)-1-Pyrroline-5-carboxylate. L-Glutamate 5-semialdehyde <=> (S)-1-Pyrroline-5-carboxylate + H2O (R03314). Non-enzymatic.
4) (S)-1-Pyrroline-5-carboxylate => L-Proline. L-Proline + NADP+ <=> (S)-1-Pyrroline-5-carboxylate + NADPH + H+ (R01251, EC 1.5.1.2). Catalysed by pyrroline-5-carboxylate reductase: P5cr (129938373), P5cr-2 (129942670).

Cysteine biosynthesis, homocysteine + serine => cysteine (module M00338, complete in this genome):
1) L-Serine + L-Homocysteine => L-Cystathionine. L-Serine + L-Homocysteine <=> L-Cystathionine + H2O (R01290, EC 4.2.1.22). Catalysed by cystathionine beta-synthase: 129946785.
2) L-Cystathionine => L-Cysteine. L-Cystathionine + H2O <=> L-Cysteine + Ammonia + 2-Oxobutanoate (R01001, EC 4.4.1.1). Catalysed by cystathionine gamma-lyase: 129946159, 129948354.

Arginine biosynthesis, ornithine => arginine (module M00844, partly present):
1) Carbamoyl phosphate + L-Ornithine => L-Citrulline. Reaction R01398. No gene is listed for this step.
2) L-Citrulline + L-Aspartate => N-(L-Arginino)succinate. ATP + L-Citrulline + L-Aspartate <=> AMP + Diphosphate + N-(L-Arginino)succinate (R01954, EC 6.3.4.5). Catalysed by argininosuccinate synthase: Ass (129947705).
3) N-(L-Arginino)succinate => L-Arginine + Fumarate. N-(L-Arginino)succinate <=> Fumarate + L-Arginine (R01086, EC 4.3.2.1). Catalysed by argininosuccinate lyase: Argl (129938975).

Further reactions:
3-Methyl-2-oxobutanoic acid <=> L-Valine. L-Valine + 2-Oxoglutarate <=> 3-Methyl-2-oxobutanoic acid + L-Glutamate (R01214, EC 2.6.1.42). Catalysed by branched-chain amino acid aminotransferase: Bcat (129946706).
(S)-3-Methyl-2-oxopentanoic acid <=> L-Isoleucine. L-Isoleucine + 2-Oxoglutarate <=> (S)-3-Methyl-2-oxopentanoic acid + L-Glutamate (R02199, EC 2.6.1.42). Catalysed by branched-chain amino acid aminotransferase: Bcat.
L-Threonine => 2-Oxobutanoate. L-Threonine <=> 2-Oxobutanoate + Ammonia (R00996, EC 4.3.1.19). Catalysed by threonine dehydratase: 129942777.
L-Methionine => S-Adenosyl-L-methionine. Orthophosphate + Diphosphate + S-Adenosyl-L-methionine <=> ATP + L-Methionine + H2O (R00177, EC 2.5.1.6). Catalysed by S-adenosylmethionine synthetase: Sam-S (129939013), 129947851.
N-Acetylornithine => L-Ornithine. N-Acetylornithine + H2O <=> Acetate + L-Ornithine (R00669, EC 3.5.1.14). Catalysed by aminoacylase: 129941881, 129944221, 129947902.
D-Fructose 6-phosphate <=> D-Fructose 1,6-bisphosphate. ATP + D-Fructose 6-phosphate <=> ADP + D-Fructose 1,6-bisphosphate (R00756, EC 2.7.1.11). Catalysed by 6-phosphofructokinase 1: Pfk (129948817).
D-Fructose 1,6-bisphosphate <=> D-Glyceraldehyde 3-phosphate. D-Fructose 1,6-bisphosphate <=> Glycerone phosphate + D-Glyceraldehyde 3-phosphate (R01068, EC 4.1.2.13). Catalysed by fructose-bisphosphate aldolase, class I: 129953808.
Phenylpyruvate => L-Phenylalanine. L-Phenylalanine + 2-Oxoglutarate <=> Phenylpyruvate + L-Glutamate (R00694, EC 2.6.1.1). Catalysed by aspartate aminotransferase, cytoplasmic: Got1 (129946978); aspartate aminotransferase, mitochondrial: Got2 (129950015).
3-(4-Hydroxyphenyl)pyruvate => L-Tyrosine. L-Tyrosine + 2-Oxoglutarate <=> 3-(4-Hydroxyphenyl)pyruvate + L-Glutamate (R00734, EC 2.6.1.1). Catalysed by aspartate aminotransferase, cytoplasmic: Got1; aspartate aminotransferase, mitochondrial: Got2.
D-Ribose 5-phosphate => 5-Phospho-alpha-D-ribose 1-diphosphate. ATP + D-Ribose 5-phosphate <=> AMP + 5-Phospho-alpha-D-ribose 1-diphosphate (R01049, EC 2.7.6.1). Catalysed by ribose-phosphate pyrophosphokinase: Prps (129948565).
Pyruvate => Oxaloacetate. ATP + Pyruvate + HCO3- <=> ADP + Orthophosphate + Oxaloacetate (R00344, EC 6.4.1.1). Catalysed by pyruvate carboxylase: PCB (129943444).
L-Aspartate <=> Oxaloacetate. L-Aspartate + 2-Oxoglutarate <=> Oxaloacetate + L-Glutamate (R00355, EC 2.6.1.1). Catalysed by aspartate aminotransferase, cytoplasmic: Got1; aspartate aminotransferase, mitochondrial: Got2.
L-Aspartate => L-Asparagine. ATP + L-Aspartate + L-Glutamine + H2O <=> AMP + Diphosphate + L-Asparagine + L-Glutamate (R00578, EC 6.3.5.4). Catalysed by asparagine synthase (glutamine-hydrolysing): AsnS (129946755).
L-Glutamate => L-Glutamine. ATP + L-Glutamate + Ammonia <=> ADP + Orthophosphate + L-Glutamine (R00253, EC 6.3.1.2). Catalysed by glutamine synthetase: Gs2 (129945626), Gs1 (129949749).
L-Threonine <=> Glycine. L-Threonine <=> Glycine + Acetaldehyde (R00751, EC 4.1.2.48). Catalysed by threonine aldolase: 129939228.
Glycine <=> L-Serine. 5,10-Methylenetetrahydrofolate + Glycine + H2O <=> Tetrahydrofolate + L-Serine (R00945, EC 2.1.2.1). Catalysed by glycine hydroxymethyltransferase: Shmt (129948351).
L-Serine => Pyruvate. L-Serine <=> Pyruvate + Ammonia (R00220, EC 4.3.1.19). Catalysed by threonine dehydratase: 129942777.
2-Oxoglutarate <=> L-Glutamate. L-Alanine + 2-Oxoglutarate <=> Pyruvate + L-Glutamate (R00258, EC 2.6.1.2). Catalysed by alanine transaminase: 129944298.
(S)-1-Pyrroline-5-carboxylate => L-Proline. L-Proline + NAD+ <=> (S)-1-Pyrroline-5-carboxylate + NADH + H+ (R01248, EC 1.5.1.2). Catalysed by pyrroline-5-carboxylate reductase: P5cr, P5cr-2.
L-Phenylalanine => L-Tyrosine. Tetrahydrobiopterin + L-Phenylalanine + Oxygen <=> Dihydrobiopterin + L-Tyrosine + H2O (R01795, EC 1.14.16.1). Catalysed by phenylalanine-4-hydroxylase: 129947037.
L-Leucine <=> 4-Methyl-2-oxopentanoate. L-Leucine + 2-Oxoglutarate <=> 4-Methyl-2-oxopentanoate + L-Glutamate (R01090, EC 2.6.1.42). Catalysed by branched-chain amino acid aminotransferase: Bcat.

Other genes on the map:
129946950: uncharacterized protein LOC129946950 isoform X1 [K00264; EC 1.4.1.14]

Modules complete in this genome:
Serine biosynthesis, glycerate-3P => serine (M00020)
Cysteine biosynthesis, homocysteine + serine => cysteine (M00338)
Citrate cycle, first carbon oxidation, oxaloacetate => 2-oxoglutarate (M00010)
Glycolysis, core module involving three-carbon compounds (M00002)
PRPP biosynthesis, ribose-5P => PRPP (M00005)
Pentose phosphate pathway, non-oxidative phase, fructose-6P => ribose-5P (M00007)
Proline biosynthesis, glutamate => proline (M00015)
